# Cardiolipin Biosynthesis CL(i-13:0/i-17:0/i-16:0/18:2(9Z,11Z)) (SMP0058686, PW059611)

Organism: Homo sapiens
Category: Disease

## Summary
Cardiolipin (CL) is an important component of the inner mitochondrial membrane where it constitutes about 20% of the total lipid composition. It is essential for the optimal function of numerous enzymes that are involved in mitochondrial energy metabolism. (Wikipedia) Cardiolipin biosynthesis occurs mainly in the mitochondria, but there also exists an alternative synthesis route for CDP-diacylglycerol that takes place in the endoplasmic reticulum. This second route may supplement this pathway. All membrane-localized enzymes are coloured dark green in the image. First, dihydroxyacetone phosphate (or glycerone phosphate) from glycolysis is used by the cytosolic enzyme glycerol-3-phosphate dehydrogenase [NAD(+)] to synthesize sn-glycerol 3-phosphate. Second, the mitochondrial outer membrane enzyme glycerol-3-phosphate acyltransferase esterifies an acyl-group to the sn-1 position of sn-glycerol 3-phosphate to form 1-acyl-sn-glycerol 3-phosphate (lysophosphatidic acid or LPA). Third, the enzyme 1-acyl-sn-glycerol-3-phosphate acyltransferase converts LPA into phosphatidic acid (PA or 1,2-diacyl-sn-glycerol 3-phosphate) by esterifying an acyl-group to the sn-2 position of the glycerol backbone. PA is then transferred to the inner mitochondrial membrane to continue cardiolipin synthesis. Fourth, magnesium-dependent phosphatidate cytidylyltransferase catalyzes the conversion of PA into CDP-diacylglycerol. Fifth, CDP-diacylglycerol--glycerol-3-phosphate 3-phosphatidyltransferase synthesizes phosphatidylglycerophosphate (PGP). Sixth, phosphatidylglycerophosphatase and protein-tyrosine phosphatase dephosphorylates PGP to form phosphatidylglycerol (PG). Last, cardiolipin synthase catalyzes the synthesis of cardiolipin by transferring a phosphatidyl group from a second CDP-diacylglycerol to PG. It requires a divalent metal cation cofactor. Newly synthesized cardiolipins undergo remodeling, a process carried out by the enzyme tafazzin. A mutated tafazzin gene disrupts this post-synthetic remodeling and causes Barth syndrome (BTHS), an X-linked human disease (PMID: 16973164). BTHS patients seem to lack acyl specificity and consequently, many potential cardiolipin species can exist (PMID: 16226238).

## Reactions and transport
1. NADH + Dihydroxyacetone phosphate + Hydrogen Ion => NAD + Glycerol 3-phosphate; catalyst: Glycerol-3-phosphate dehydrogenase [NAD(+)], cytoplasmic (GPD1)
2. Isotridecanoyl-CoA + Glycerol 3-phosphate => Coenzyme A + LPA(i-13:0/0:0); catalyst: Glycerol-3-phosphate acyltransferase 1, mitochondrial (GPAM)
3. LPA(i-13:0/0:0) + Isoheptadecanoyl-CoA => Coenzyme A + PA(i-13:0/i-17:0); catalyst: 1-acyl-sn-glycerol-3-phosphate acyltransferase epsilon (AGPAT5)
4. Cytidine triphosphate + PA(i-13:0/i-17:0) => CDP-DG(i-13:0/i-17:0) + Pyrophosphate; catalyst: Phosphatidate cytidylyltransferase 2 (CDS2); EC 2.7.7.41
5. CDP-DG(i-13:0/i-17:0) + Glycerol 3-phosphate => Cytidine monophosphate + PGP(i-13:0/i-17:0); catalyst: CDP-diacylglycerol--glycerol-3-phosphate 3-phosphatidyltransferase, mitochondrial (PGS1); EC 2.7.8.5
6. Water + PGP(i-13:0/i-17:0) => PG(i-13:0/i-17:0) + Phosphate; catalyst: Phosphatidylglycerophosphatase and protein-tyrosine phosphatase 1 (PTPMT1)
7. PG(i-13:0/i-17:0) + CDP-DG(i-16:0/18:2(9Z,11Z)) => Cytidine monophosphate + CL(i-13:0/i-17:0/i-16:0/18:2(9Z,11Z)); catalyst: Cardiolipin synthase (CRLS1)

## Linked pathways
Glycolysis via Dihydroxyacetone phosphate

## Proteins
Phosphatidate cytidylyltransferase 2 (CDS2, O95674); Cardiolipin synthase (CRLS1, Q9UJA2); CDP-diacylglycerol--glycerol-3-phosphate 3-phosphatidyltransferase, mitochondrial (PGS1, Q32NB8); Glycerol-3-phosphate acyltransferase 1, mitochondrial (GPAM, Q9HCL2); Glycerol-3-phosphate dehydrogenase [NAD(+)], cytoplasmic (GPD1, P21695); Phosphatidylglycerophosphatase and protein-tyrosine phosphatase 1 (PTPMT1, Q8WUK0); 1-acyl-sn-glycerol-3-phosphate acyltransferase epsilon (AGPAT5, Q9NUQ2)

## Metabolites
CDP-DG(i-13:0/i-17:0); CDP-DG(i-16:0/18:2(9Z,11Z)); CL(i-13:0/i-17:0/i-16:0/18:2(9Z,11Z)); Coenzyme A; Cytidine monophosphate; Cytidine triphosphate; Dihydroxyacetone phosphate; Glycerol 3-phosphate; Hydrogen Ion; Isoheptadecanoyl-CoA; Isotridecanoyl-CoA; LPA(i-13:0/0:0); NAD; NADH; PA(i-13:0/i-17:0); PG(i-13:0/i-17:0); PGP(i-13:0/i-17:0); Phosphate; Pyrophosphate; Water

## References
PMID 16678169, PMID 21173190, PMID 22409430, PMID 18238778, PMID 16460752, PMID 24549054, PMID 7772607, PMID 14702039, PMID 17974005